A KEGG organism pathway
Organism: Leptolyngbya sp. 7M (Prokaryotes > Bacteria > Cyanobacteriota > Leptolyngbya)
Projected from a reference pathway through KEGG orthologs, so not all of it need apply to this organism.
Only part of this genome's gene assignments is listed here.

## Genes
secF (JVX88_20395): preprotein translocase subunit SecF [K03074]
secG (JVX88_09230): preprotein translocase subunit SecG [K03075]
secY (JVX88_09785): preprotein translocase subunit SecY [K03076]
ftsY (JVX88_04345): fused signal recognition particle receptor [K03110]
tatC (JVX88_16215): sec-independent protein translocase protein TatC [K03118]
yajC (JVX88_08595): preprotein translocase subunit YajC [K03210]
yidC (JVX88_12785): YidC/Oxa1 family membrane protein insertase [K03217]
tssM (JVX88_00340): type VI secretion system protein ImpL [K11891]
icmH (JVX88_00345): type VI secretion system protein ImpK [K11892]
vgrG (JVX88_00290): type VI secretion system secreted protein VgrG [K11904]
tssH (JVX88_00295): type VI secretion system protein VasG [K11907]

The pathway described above: Bacterial secretion system - Leptolyngbya sp. 7M
KEGG pathway lept03070
Class: Environmental Information Processing > Membrane transport

Gram-negative bacteria secrete a wide range of proteins whose functions include biogenesis of organelles, such as pilli and flagella, nutrient acquisition, virulence, and efflux of drugs and other toxins. Six distinct secretion systems have been shown to mediate protein export through the inner and outer membranes of Gram-negative bacteria. These pathways are highly conserved throughout the Gram-negative bacterial species. In Gram-positive bacteria, secreted proteins are commonly translocated across the single membrane by the Sec pathway or the two-arginine (Tat) pathway.
